Alanine, aspartate and glutamate metabolism in an organism or community that the file does not name
Subsystem of DS_GAPFILLED (AmDeep/Metabolic-Modelling-Project), a genome-scale metabolic model of an organism or community that the file does not name. It holds 21 reactions.
The model file names no subsystems; reactions are grouped by the subsystem or pathway that their identifiers have in BiGG, VMH, KEGG or MetaCyc, so a group may be only a fragment of its pathway.

1. L-Alanine:2-oxoglutarate aminotransferase, EC 2.6.1.2
   2-Oxoglutarate + L-Alanine <=> Pyruvate + L-Glutamate  (m0)

2. L-Alanine:glyoxylate aminotransferase, EC 2.6.1.44
   L-Alanine + Glyoxalate <=> Pyruvate + Glycine  (m0)

3. L-Glutamate:ammonia ligase (ADP-forming), EC 6.3.1.2
   ATP + NH3 + L-Glutamate => ADP + Phosphate + L-Glutamine + H+  (m0)

4. L-Aspartate:2-oxoglutarate aminotransferase, EC 2.6.1.1
   2-Oxoglutarate + L-Aspartate <=> L-Glutamate + Oxaloacetate  (m0)

5. 1-pyrroline-5-carboxylate dehydrogenase_m0, EC 1.5.1.12
   2 H2O + NAD + 1-Pyrroline-5-carboxylate <=> NADH + L-Glutamate + H+  (m0)

6. L-Alanine:2-oxoglutarate aminotransferase, EC 2.6.1.2
   2-Oxoglutarate + L-Alanine <=> Pyruvate + L-Glutamate  (compartment x0)

7. L-Alanine:glyoxylate aminotransferase, EC 2.6.1.44
   L-Alanine + Glyoxalate <=> Pyruvate + Glycine  (compartment x0)

8. L-Aspartate:2-oxoglutarate aminotransferase, EC 2.6.1.1
   2-Oxoglutarate + L-Aspartate <=> L-Glutamate + Oxaloacetate  (compartment x0)

9. L-Alanine:glyoxylate aminotransferase, EC 2.6.1.44
   L-Alanine + Glyoxalate <=> Pyruvate + Glycine  (d0)

10. L-Alanine:2-oxoglutarate aminotransferase, EC 2.6.1.2
   2-Oxoglutarate + L-Alanine <=> Pyruvate + L-Glutamate  (d0)

11. L-glutamate:NAD+ oxidoreductase (transaminating), EC 1.4.1.14
   NAD + 2 L-Glutamate <=> NADH + 2-Oxoglutarate + L-Glutamine + H+  (d0)

12. L-Aspartate:2-oxoglutarate aminotransferase, EC 2.6.1.1
   2-Oxoglutarate + L-Aspartate <=> L-Glutamate + Oxaloacetate  (d0)

13. L-Glutamate:ammonia ligase (ADP-forming), EC 6.3.1.2
   ATP + NH3 + L-Glutamate => ADP + Phosphate + L-Glutamine + H+  (d0)

14. L-Citrulline:L-aspartate ligase (AMP-forming), EC 6.3.4.5
   ATP + L-Aspartate + Citrulline => PPi + AMP + 2 H+ + L-Argininosuccinate  (d0)

15. 2-(Nomega-L-arginino)succinate arginine-lyase (fumarate-forming)_d0, EC 4.3.2.1
   L-Argininosuccinate <=> L-Arginine + Fumarate  (d0)

16. L-Glutamate:NADP+ oxidoreductase (deaminating), EC 1.4.1.3, 1.4.1.4
   H2O + NADP + L-Glutamate <=> NADPH + NH3 + 2-Oxoglutarate + H+  (cytosol)

17. L-Alanine:2-oxoglutarate aminotransferase, EC 2.6.1.2
   2-Oxoglutarate + L-Alanine <=> Pyruvate + L-Glutamate  (cytosol)

18. L-Glutamate:ammonia ligase (ADP-forming), EC 6.3.1.2
   ATP + NH3 + L-Glutamate => ADP + Phosphate + L-Glutamine + H+  (cytosol)

19. L-Glutamine amidohydrolase, EC 6.3.5.5, 3.5.1.2, 3.5.1.38, 6.3.5.4
   H2O + L-Glutamine => NH3 + L-Glutamate  (cytosol)

20. L-Aspartate:2-oxoglutarate aminotransferase, EC 2.6.1.1
   2-Oxoglutarate + L-Aspartate <=> L-Glutamate + Oxaloacetate  (cytosol)

21. L-aspartate:L-glutamine amido-ligase (AMP-forming), EC 6.3.5.4
   H2O + ATP + L-Aspartate + L-Glutamine => PPi + AMP + L-Glutamate + 2 H+ + L-Asparagine  (cytosol)